One subsystem of Rhodosporidium toruloides-GEM_v1.3.0 (ranaabarghout/kinGEMs), a genome-scale metabolic model of Rhodotorula toruloides NP11: 10 reactions and 2 genes.
The model file names no subsystems; reactions are grouped by the subsystem or pathway that their identifiers have in BiGG, VMH, KEGG or MetaCyc, so a group may be only a fragment of its pathway.

reaction | equation | compartment | EC | gene rule | PMID
fatty acyl-CoA transport via ABC system (C12:0) | ATP [cytoplasm] + H2O [cytoplasm] + lauroyl-CoA [cytoplasm] → ADP [cytoplasm] + H+ [cytoplasm] + lauroyl-CoA [peroxisome] + phosphate [cytoplasm] | several | - | RHTO_06195 and RHTO_04105 | -
fatty acyl-CoA transport via ABC system (C14:0) | ATP [cytoplasm] + H2O [cytoplasm] + myristoyl-CoA [cytoplasm] → ADP [cytoplasm] + H+ [cytoplasm] + myristoyl-CoA [peroxisome] + phosphate [cytoplasm] | several | - | RHTO_06195 and RHTO_04105 | -
fatty acyl-CoA transport via ABC system (C16:0) | ATP [cytoplasm] + H2O [cytoplasm] + palmitoyl-CoA [cytoplasm] → ADP [cytoplasm] + H+ [cytoplasm] + palmitoyl-CoA [peroxisome] + phosphate [cytoplasm] | several | - | RHTO_06195 and RHTO_04105 | -
fatty acyl-CoA transport via ABC system (C16:1) | ATP [cytoplasm] + H2O [cytoplasm] + palmitoleoyl-CoA(4-) [cytoplasm] → ADP [cytoplasm] + H+ [cytoplasm] + phosphate [cytoplasm] + palmitoleoyl-CoA(4-) [peroxisome] | several | - | RHTO_06195 and RHTO_04105 | -
fatty acyl-CoA transport via ABC system (C18:0) | ATP [cytoplasm] + H2O [cytoplasm] + stearoyl-CoA [cytoplasm] → ADP [cytoplasm] + H+ [cytoplasm] + phosphate [cytoplasm] + stearoyl-CoA [peroxisome] | several | - | RHTO_06195 and RHTO_04105 | -
fatty acyl-CoA transport via ABC system (C18:1) | ATP [cytoplasm] + H2O [cytoplasm] + oleoyl-CoA [cytoplasm] → ADP [cytoplasm] + H+ [cytoplasm] + oleoyl-CoA [peroxisome] + phosphate [cytoplasm] | several | - | RHTO_06195 and RHTO_04105 | -
fatty acyl-CoA transport via ABC system (C20:0) | ATP [cytoplasm] + H2O [cytoplasm] + icosanoyl-CoA [cytoplasm] → ADP [cytoplasm] + H+ [cytoplasm] + phosphate [cytoplasm] + icosanoyl-CoA [peroxisome] | several | - | RHTO_06195 and RHTO_04105 | -
fatty acyl-CoA transport via ABC system (C22:0) | ATP [cytoplasm] + H2O [cytoplasm] + docosanoyl-CoA [cytoplasm] → ADP [cytoplasm] + H+ [cytoplasm] + phosphate [cytoplasm] + docosanoyl-CoA [peroxisome] | several | - | RHTO_06195 and RHTO_04105 | -
fatty acyl-CoA transport via ABC system (C24:0) | ATP [cytoplasm] + H2O [cytoplasm] + tetracosanoyl-CoA [cytoplasm] → ADP [cytoplasm] + H+ [cytoplasm] + phosphate [cytoplasm] + tetracosanoyl-CoA [peroxisome] | several | - | RHTO_06195 and RHTO_04105 | -
fatty acyl-CoA transport via ABC system (C26:0) | ATP [cytoplasm] + H2O [cytoplasm] + hexacosanoyl-CoA [cytoplasm] → ADP [cytoplasm] + H+ [cytoplasm] + hexacosanoyl-CoA [peroxisome] + phosphate [cytoplasm] | several | - | RHTO_06195 and RHTO_04105 | -

Subsystem: ABC transporters